Fructose and mannose metabolism in an organism or community that the file does not name
Subsystem of BPE_RA1 (Devlin-Moyer/macaw), a genome-scale metabolic model of an organism or community that the file does not name. It holds 5 reactions and 6 genes.

1. D-mannose 6-phosphate 1,6-phosphomutase, EC 5.4.2.8
   D-Mannose 6-phosphate ⇌ D-Mannose 1-phosphate  (system)
   Genes: BP3141 or BP1970

2. D-fructose 1-phosphate D-glyceraldehyde-3-phosphate-lyase, EC 4.1.2.13
   D-Fructose 1-phosphate ⇌ Glycerone phosphate + D-Glyceraldehyde  (system)
   Genes: BP1519

3. GDP-6-deoxy-D-mannose:NAD+ 4-oxidoreductase, EC 1.1.1.187, 1.1.1.281
   NAD+ + GDP-6-deoxy-D-mannose ⇌ NADH + H+ + GDP-4-dehydro-6-deoxy-D-mannose  (system)
   Genes: BP0109

4. GDP-6-deoxy-D-mannose:NADP+ 4-oxidoreductase, EC 1.1.1.187, 1.1.1.281
   NADP+ + GDP-6-deoxy-D-mannose ⇌ NADPH + H+ + GDP-4-dehydro-6-deoxy-D-mannose  (system)
   Genes: BP0109

5. R10690, EC 1.1.1.-
   NAD+ + 2-Dehydro-3-deoxy-L-fuconate ⇌ NADH + H+ + 2,4-Diketo-3-deoxy-L-fuconate  (system)
   Genes: BP1923 or BP0229

Genes: BP3141, BP1970, BP1519, BP0109, BP1923, BP0229